adenine and adenosine salvage III in an organism or community that the file does not name
Subsystem of UTI89 (PaulineGHG/aucomana), a genome-scale metabolic model of an organism or community that the file does not name. It holds 4 reactions and 4 genes.

1. adenosine deaminase
   adenosine + H+ + H2O → inosine + ammonium  (cytosol)
   Genes: UTI89_C1811

2. purine nucleoside phosphorylase
   inosine + phosphate ⇌ hypoxanthine + α-D-ribose-1-phosphate  (cytosol)
   Genes: UTI89_C5155

3. xanthine-guanine phosphoribosyltransferase
   hypoxanthine + 5-phospho-α-D-ribose 1-diphosphate → IMP + diphosphate  (cytosol)
   Genes: (UTI89_C0278) or (UTI89_C0138)

4. purine nucleoside phosphorylase
   adenosine + phosphate ⇌ adenine + α-D-ribose-1-phosphate  (cytosol)
   Genes: UTI89_C5155

Genes: UTI89_C1811, UTI89_C5155, UTI89_C0278, UTI89_C0138